Organism: Rattus norvegicus
Category: Metabolic

Summary:
A triglyceride (TG, triacylglycerol, TAG, or triacylglyceride) is an ester derived from glycerol and three fatty acids. Triglycerides are the main constituents of body fat in humans and other animals, as well as vegetable fat. They are also present in the blood to enable the bidirectional transference of adipose fat and blood glucose from the liver, and are a major component of human skin oils (Wikipedia). De novo biosynthesis of triglycerides is also known as the phosphatidic acid pathway, and it is mainly associated with the liver and adipose tissue. All membrane-localized enzymes are coloured dark green in the image. First, dihydroxyacetone phosphate (or glycerone phosphate) from glycolysis is used by the cytosolic enzyme glycerol-3-phosphate dehydrogenase [NAD(+)] to synthesize sn-glycerol 3-phosphate. Second, the mitochondrial outer membrane enzyme glycerol-3-phosphate acyltransferase esterifies an acyl-group to the sn-1 position of sn-glycerol 3-phosphate to form 1-acyl-sn-glycerol 3-phosphate (lysophosphatidic acid or LPA). The next three steps are localized to the endoplasmic reticulum membrane. The enzyme 1-acyl-sn-glycerol-3-phosphate acyltransferase converts LPA into phosphatidic acid (1,2-diacyl-sn-glycerol 3-phosphate) by esterifying an acyl-group to the sn-2 position of the glycerol backbone. Next, magnesium-dependent phosphatidate phosphatase catalyzes the conversion of phosphatidic acid into diacylglycerol. Last, the enzyme diacylglycerol O-acyltransferase synthesizes triacylglycerol from diacylglycerol and a fatty acyl-CoA.

Steps:
1. NADH + Dihydroxyacetone phosphate + Hydrogen Ion => NAD + Glycerol 3-phosphate; catalysed by Glycerol-3-phosphate dehydrogenase [NAD(+)], cytoplasmic (Gpd1l)
2. Palmityl-CoA + Glycerol 3-phosphate => Coenzyme A + LPA(16:0/0:0); catalysed by Glycerol-3-phosphate acyltransferase 2, mitochondrial (Gpat2)
3. Transport: LPA(16:0/0:0) [Mitochondrial Outer Membrane] => LPA(16:0/0:0) [Endoplasmic Reticulum Membrane]
4. Oleoyl-CoA + LPA(16:0/0:0) => Coenzyme A + PA(16:0/18:1(9Z)); catalysed by 1-acylglycerol-3-phosphate O-acyltransferase 1
5. PA(16:0/18:1(9Z)) + Water => DG(16:0/18:1(9Z)/0:0) + Phosphate; catalysed by Lipin 2
6. Osbondoyl-CoA + DG(16:0/18:1(9Z)/0:0) => Coenzyme A + TG(16:0/18:1(9Z)/22:5(4Z,7Z,10Z,13Z,16Z)); catalysed by Diacylglycerol O-acyltransferase (Dgat1)

Linked pathways:
Glycolysis via Dihydroxyacetone phosphate

Proteins:
Glycerol-3-phosphate dehydrogenase [NAD(+)] (Gpd1l, D3ZAP9); Glycerol-3-phosphate acyltransferase 2, mitochondrial (Gpat2, D3ZI76); 1-acylglycerol-3-phosphate O-acyltransferase 1; Lipin 2; Diacylglycerol O-acyltransferase 1 (Dgat1, Q9ERM3)

Metabolites:
Coenzyme A; DG(16:0/18:1(9Z)/0:0); Dihydroxyacetone phosphate; Glycerol 3-phosphate; Hydrogen Ion; LPA(16:0/0:0); NAD; NADH; Oleoyl-CoA; Osbondoyl-CoA; PA(16:0/18:1(9Z)); Palmityl-CoA; Phosphate; TG(16:0/18:1(9Z)/22:5(4Z,7Z,10Z,13Z,16Z)); Water

Pathway: De Novo Triacylglycerol Biosynthesis TG(16:0/18:1(9Z)/22:5(4Z,7Z,10Z,13Z,16Z)) (SMP0089249, PW090269)